One subsystem of Lahtvee2016 - Automatically generated model for S. cerevisiae - osmo200_3 (BioModels MODEL1511100011), a genome-scale metabolic model of Saccharomyces cerevisiae: 4 reactions.

reaction | equation | compartment | EC | gene rule | PMID
O-acetylserine sulfhydrylase | O-acetyl-L-homoserine + H2S → acetate + homocysteine | cytosol | 2.5.1.47 | - | -
Methionine synthase | 5-methyltetrahydrofolate + homocysteine → tetrahydrofolate + L-methionine | cytosol | 2.1.1.13 | - | -
S-adenosylmethionine synthetase 1 | ATP + L-methionine + H2O → S-adenosyl-L-methionine + phosphate + diphosphate | cytosol | 2.5.1.6 | - | -
Adenosylhomocysteinase | S-adenosyl-L-homocysteine + H2O → adenosine + homocysteine | cytosol | 3.3.1.1 | - | -

Subsystem: Methionine metabolism